A KEGG organism pathway
Organism: Haemophilus influenzae R2846 (nontypeable) (Prokaryotes > Bacteria > other Gammaproteobacteria > Haemophilus) (part 1 of 2)
The steps and any description are KEGG's general ones. This genome's genes are matched to them by orthology.

## Reaction sequence 1
1) Pyruvate <=> (S)-2-Acetolactate. (S)-2-Acetolactate + CO2 <=> 2 Pyruvate (R00226, EC 2.2.1.6). Catalysed by acetolactate synthase I/II/III large subunit: ilvI (R2846_1059), R2846_1589; acetolactate synthase I/III small subunit: ilvH (R2846_1058).
2) (S)-2-Acetolactate <=> 3-Hydroxy-3-methyl-2-oxobutanoic acid (R05071, EC 1.1.1.86). Catalysed by ketol-acid reductoisomerase: ilvC (R2846_1637).
3) 3-Hydroxy-3-methyl-2-oxobutanoic acid <=> (R)-2,3-Dihydroxy-3-methylbutanoate. (R)-2,3-Dihydroxy-3-methylbutanoate + NADP+ <=> 3-Hydroxy-3-methyl-2-oxobutanoic acid + NADPH + H+ (R04440, EC 1.1.1.86). Catalysed by ketol-acid reductoisomerase: ilvC.
- Alternative to steps 2-3: (S)-2-Acetolactate => (R)-2,3-Dihydroxy-3-methylbutanoate. (R)-2,3-Dihydroxy-3-methylbutanoate + NADP+ <=> (S)-2-Acetolactate + NADPH + H+ (R04439, EC 1.1.1.86). Catalysed by ketol-acid reductoisomerase: ilvC.
4) (R)-2,3-Dihydroxy-3-methylbutanoate <=> 3-Methyl-2-oxobutanoic acid. (R)-2,3-Dihydroxy-3-methylbutanoate <=> 3-Methyl-2-oxobutanoic acid + H2O (R04441, EC 4.2.1.9). Catalysed by dihydroxy-acid dehydratase: ilvD (R2846_1588).
5) 3-Methyl-2-oxobutanoic acid <=> L-Valine. L-Valine + 2-Oxoglutarate <=> 3-Methyl-2-oxobutanoic acid + L-Glutamate (R01214, EC 2.6.1.42). Catalysed by branched-chain amino acid aminotransferase: ilvE (R2846_1151).
6) New starting compound: 2-Oxobutanoate <=> (S)-2-Aceto-2-hydroxybutanoate. Pyruvate + 2-Oxobutanoate <=> (S)-2-Aceto-2-hydroxybutanoate + CO2 (R08648, EC 2.2.1.6). Catalysed by acetolactate synthase I/II/III large subunit: ilvI, R2846_1589; acetolactate synthase I/III small subunit: ilvH.
7) (S)-2-Aceto-2-hydroxybutanoate <=> (R)-3-Hydroxy-3-methyl-2-oxopentanoate (R05069, EC 1.1.1.86). Catalysed by ketol-acid reductoisomerase: ilvC.
8) (R)-3-Hydroxy-3-methyl-2-oxopentanoate <=> (R)-2,3-Dihydroxy-3-methylpentanoate. (R)-2,3-Dihydroxy-3-methylpentanoate + NADP+ <=> (R)-3-Hydroxy-3-methyl-2-oxopentanoate + NADPH + H+ (R05068, EC 1.1.1.86). Catalysed by ketol-acid reductoisomerase: ilvC.
9) (R)-2,3-Dihydroxy-3-methylpentanoate <=> (S)-3-Methyl-2-oxopentanoic acid. (R)-2,3-Dihydroxy-3-methylpentanoate <=> (S)-3-Methyl-2-oxopentanoic acid + H2O (R05070, EC 4.2.1.9). Catalysed by dihydroxy-acid dehydratase: ilvD.
10) (S)-3-Methyl-2-oxopentanoic acid <=> L-Isoleucine. L-Isoleucine + 2-Oxoglutarate <=> (S)-3-Methyl-2-oxopentanoic acid + L-Glutamate (R02199, EC 2.6.1.42). Catalysed by branched-chain amino acid aminotransferase: ilvE.

## Reaction sequence 2
1) 5-Phospho-alpha-D-ribose 1-diphosphate <=> 1-(5-Phospho-D-ribosyl)-ATP. 1-(5-Phospho-D-ribosyl)-ATP + Diphosphate <=> ATP + 5-Phospho-alpha-D-ribose 1-diphosphate (R01071, EC 2.4.2.17). Catalysed by ATP phosphoribosyltransferase: hisG (R2846_0111).
2) 1-(5-Phospho-D-ribosyl)-ATP <=> Phosphoribosyl-AMP. 1-(5-Phospho-D-ribosyl)-ATP + H2O <=> Phosphoribosyl-AMP + Diphosphate (R04035, EC 3.6.1.31). Catalysed by phosphoribosyl-AMP cyclohydrolase / phosphoribosyl-ATP pyrophosphohydrolase: hisIE (R2846_0104).
3) Phosphoribosyl-AMP <=> 5-(5-Phospho-D-ribosylaminoformimino)-1-(5-phosphoribosyl)-imidazole-4-carboxamide. Phosphoribosyl-AMP + H2O <=> 5-(5-Phospho-D-ribosylaminoformimino)-1-(5-phosphoribosyl)-imidazole-4-carboxamide (R04037, EC 3.5.4.19). Catalysed by phosphoribosyl-AMP cyclohydrolase / phosphoribosyl-ATP pyrophosphohydrolase: hisIE.
4) 5-(5-Phospho-D-ribosylaminoformimino)-1-(5-phosphoribosyl)-imidazole-4-carboxamide <=> N-(5'-Phospho-D-1'-ribulosylformimino)-5-amino-1-(5''-phospho-D-ribosyl)-4-imidazolecarboxamide (R04640, EC 5.3.1.16). Catalysed by phosphoribosylformimino-5-aminoimidazole carboxamide ribotide isomerase: hisA (R2846_0106).
5) N-(5'-Phospho-D-1'-ribulosylformimino)-5-amino-1-(5''-phospho-D-ribosyl)-4-imidazolecarboxamide <=> D-erythro-1-(Imidazol-4-yl)glycerol 3-phosphate. N-(5'-Phospho-D-1'-ribulosylformimino)-5-amino-1-(5''-phospho-D-ribosyl)-4-imidazolecarboxamide + L-Glutamine <=> D-erythro-1-(Imidazol-4-yl)glycerol 3-phosphate + 1-(5'-Phosphoribosyl)-5-amino-4-imidazolecarboxamide + L-Glutamate (R04558, EC 4.3.2.10). Catalysed by imidazole glycerol-phosphate synthase subunit HisF: hisF (R2846_0105); imidazole glycerol-phosphate synthase subunit HisH: hisH (R2846_0107).
6) D-erythro-1-(Imidazol-4-yl)glycerol 3-phosphate <=> 3-(Imidazol-4-yl)-2-oxopropyl phosphate. D-erythro-1-(Imidazol-4-yl)glycerol 3-phosphate <=> 3-(Imidazol-4-yl)-2-oxopropyl phosphate + H2O (R03457, EC 4.2.1.19). Catalysed by imidazoleglycerol-phosphate dehydratase / histidinol-phosphatase: hisB (R2846_0108).
7) 3-(Imidazol-4-yl)-2-oxopropyl phosphate <=> L-Histidinol phosphate. L-Histidinol phosphate + 2-Oxoglutarate <=> 3-(Imidazol-4-yl)-2-oxopropyl phosphate + L-Glutamate (R03243, EC 2.6.1.9). Catalysed by histidinol-phosphate aminotransferase: hisC (R2846_0109), hisC2 (R2846_1176).
8) L-Histidinol phosphate <=> L-Histidinol. L-Histidinol phosphate + H2O <=> L-Histidinol + Orthophosphate (R03013, EC 3.1.3.15). Catalysed by imidazoleglycerol-phosphate dehydratase / histidinol-phosphatase: hisB.
9) L-Histidinol <=> L-Histidinal. L-Histidinol + NAD+ <=> L-Histidinal + NADH + H+ (R03012, EC 1.1.1.23). Catalysed by histidinol dehydrogenase: hisD (R2846_0110).
10) L-Histidinal <=> L-Histidine. L-Histidinal + H2O + NAD+ <=> L-Histidine + NADH + H+ (R01163, EC 1.1.1.23). Catalysed by histidinol dehydrogenase: hisD.

## Reaction sequence 3
1) Phosphoenolpyruvate + D-Erythrose 4-phosphate <=> 2-Dehydro-3-deoxy-D-arabino-heptonate 7-phosphate. Phosphoenolpyruvate + D-Erythrose 4-phosphate + H2O <=> 2-Dehydro-3-deoxy-D-arabino-heptonate 7-phosphate + Orthophosphate (R01826, EC 2.5.1.54). Catalysed by 3-deoxy-7-phosphoheptulonate synthase: aroG (R2846_1022).
2) 2-Dehydro-3-deoxy-D-arabino-heptonate 7-phosphate <=> 3-Dehydroquinate. 2-Dehydro-3-deoxy-D-arabino-heptonate 7-phosphate <=> 3-Dehydroquinate + Orthophosphate (R03083, EC 4.2.3.4). Catalysed by 3-dehydroquinate synthase: aroB (R2846_0430).
3) 3-Dehydroquinate <=> 3-Dehydroshikimate. 3-Dehydroquinate <=> 3-Dehydroshikimate + H2O (R03084, EC 4.2.1.10). Catalysed by 3-dehydroquinate dehydratase II: aroQ (R2846_1340).
4) 3-Dehydroshikimate <=> Shikimate. Shikimate + NADP+ <=> 3-Dehydroshikimate + NADPH + H+ (R02413, EC 1.1.1.25). Catalysed by shikimate dehydrogenase: shdL (R2846_0393), aroE (R2846_1679).
5) Shikimate <=> Shikimate 3-phosphate. ATP + Shikimate <=> ADP + Shikimate 3-phosphate (R02412, EC 2.7.1.71). Catalysed by shikimate kinase: aroK (R2846_0431).
6) Shikimate 3-phosphate <=> 5-O-(1-Carboxyvinyl)-3-phosphoshikimate. Phosphoenolpyruvate + Shikimate 3-phosphate <=> Orthophosphate + 5-O-(1-Carboxyvinyl)-3-phosphoshikimate (R03460, EC 2.5.1.19). Catalysed by 3-phosphoshikimate 1-carboxyvinyltransferase: aroA (R2846_1063).
7) 5-O-(1-Carboxyvinyl)-3-phosphoshikimate <=> Chorismate. 5-O-(1-Carboxyvinyl)-3-phosphoshikimate <=> Chorismate + Orthophosphate (R01714, EC 4.2.3.5). Catalysed by chorismate synthase: aroC (R2846_0442).

## Reaction sequence 4
1) Chorismate <=> Anthranilate. Chorismate + Ammonia <=> Anthranilate + Pyruvate + H2O (R00985, EC 4.1.3.27). Catalysed by anthranilate synthase component I: trpE (R2846_0867); anthranilate synthase component II: trpG (R2846_0868). Alternatively: Chorismate + L-Glutamine <=> Anthranilate + Pyruvate + L-Glutamate (R00986, EC 4.1.3.27). Catalysed by anthranilate synthase component I: trpE; anthranilate synthase component II: trpG.
2) Anthranilate <=> N-(5-Phospho-D-ribosyl)anthranilate. N-(5-Phospho-D-ribosyl)anthranilate + Diphosphate <=> Anthranilate + 5-Phospho-alpha-D-ribose 1-diphosphate (R01073, EC 2.4.2.18). Catalysed by anthranilate phosphoribosyltransferase: trpD (R2846_0870).
3) N-(5-Phospho-D-ribosyl)anthranilate <=> 1-(2-Carboxyphenylamino)-1-deoxy-D-ribulose 5-phosphate (R03509, EC 5.3.1.24). Catalysed by indole-3-glycerol phosphate synthase / phosphoribosylanthranilate isomerase: trpCF (R2846_0871).
4) 1-(2-Carboxyphenylamino)-1-deoxy-D-ribulose 5-phosphate <=> Indoleglycerol phosphate. 1-(2-Carboxyphenylamino)-1-deoxy-D-ribulose 5-phosphate <=> Indoleglycerol phosphate + CO2 + H2O (R03508, EC 4.1.1.48). Catalysed by indole-3-glycerol phosphate synthase / phosphoribosylanthranilate isomerase: trpCF.
5) Indoleglycerol phosphate <=> L-Tryptophan. L-Serine + Indoleglycerol phosphate <=> L-Tryptophan + D-Glyceraldehyde 3-phosphate + H2O (R02722, EC 4.2.1.20). Catalysed by tryptophan synthase alpha chain: trpA (R2846_0909); tryptophan synthase beta chain: trpB (R2846_0908).

## Reaction sequence 5
1) L-Aspartate <=> 4-Phospho-L-aspartate. ATP + L-Aspartate <=> ADP + 4-Phospho-L-aspartate (R00480, EC 2.7.2.4). Catalysed by bifunctional aspartokinase / homoserine dehydrogenase 1: thrA (R2846_0554).
2) 4-Phospho-L-aspartate <=> L-Aspartate 4-semialdehyde. L-Aspartate 4-semialdehyde + Orthophosphate + NADP+ <=> 4-Phospho-L-aspartate + NADPH + H+ (R02291, EC 1.2.1.11). Catalysed by aspartate-semialdehyde dehydrogenase: asd (R2846_1690).
3) L-Aspartate 4-semialdehyde <=> L-Homoserine. L-Homoserine + NAD+ <=> L-Aspartate 4-semialdehyde + NADH + H+ (R01773, EC 1.1.1.3). Catalysed by bifunctional aspartokinase / homoserine dehydrogenase 1: thrA. Alternatively: L-Homoserine + NADP+ <=> L-Aspartate 4-semialdehyde + NADPH + H+ (R01775, EC 1.1.1.3). Catalysed by bifunctional aspartokinase / homoserine dehydrogenase 1: thrA.
4) L-Homoserine <=> O-Phospho-L-homoserine. ATP + L-Homoserine <=> ADP + O-Phospho-L-homoserine (R01771, EC 2.7.1.39). Catalysed by homoserine kinase: thrB (R2846_0555).
5) O-Phospho-L-homoserine <=> L-Threonine. O-Phospho-L-homoserine + H2O <=> L-Threonine + Orthophosphate (R01466, EC 4.2.3.1). Catalysed by threonine synthase: thrC (R2846_0556).

## Reaction sequence 6
1) 3-Methyl-2-oxobutanoic acid + Acetyl-CoA <=> alpha-Isopropylmalate. alpha-Isopropylmalate + CoA <=> Acetyl-CoA + 3-Methyl-2-oxobutanoic acid + H2O (R01213, EC 2.3.3.13). Catalysed by 2-isopropylmalate synthase: leuA (R2846_1325).
2) alpha-Isopropylmalate <=> (2R,3S)-3-Isopropylmalate. alpha-Isopropylmalate <=> 2-Isopropylmaleate + H2O (R03968, EC 4.2.1.33). Catalysed by 3-isopropylmalate/(R)-2-methylmalate dehydratase large subunit: leuC (R2846_1323); 3-isopropylmalate/(R)-2-methylmalate dehydratase small subunit: leuD (R2846_1322). Then: (2R,3S)-3-Isopropylmalate <=> 2-Isopropylmaleate + H2O (R04001, EC 4.2.1.33). Catalysed by 3-isopropylmalate/(R)-2-methylmalate dehydratase large subunit: leuC; 3-isopropylmalate/(R)-2-methylmalate dehydratase small subunit: leuD.
3) (2R,3S)-3-Isopropylmalate => 4-Methyl-2-oxopentanoate. (2R,3S)-3-Isopropylmalate + NAD+ <=> (2S)-2-Isopropyl-3-oxosuccinate + NADH + H+ (R04426, EC 1.1.1.85). Catalysed by 3-isopropylmalate dehydrogenase: leuB (R2846_1324). Then: 4-Methyl-2-oxopentanoate + CO2 <=> (2S)-2-Isopropyl-3-oxosuccinate (R01652). Non-enzymatic.

## Reaction sequence 7
1) L-Serine <=> O-Acetyl-L-serine. L-Serine + Acetyl-CoA <=> O-Acetyl-L-serine + CoA (R00586, EC 2.3.1.30). Catalysed by serine O-acetyltransferase: cysE (R2846_0392).
2) O-Acetyl-L-serine + Hydrogen sulfide <=> L-Cysteine. O-Acetyl-L-serine + Hydrogen sulfide <=> L-Cysteine + Acetate (R00897, EC 2.5.1.47). Catalysed by cysteine synthase: cysK (R2846_1235).

## Reaction sequence 8 (genes listed for only part of it)
1) GTP <=> 2,5-Diamino-6-(5-phospho-D-ribosylamino)pyrimidin-4(3H)-one. GTP + 4 H2O <=> Formate + 2,5-Diamino-6-(5-phospho-D-ribosylamino)pyrimidin-4(3H)-one + 2 Orthophosphate (R00425, EC 3.5.4.25). Catalysed by GTP cyclohydrolase II: ribA (R2846_0427).
2) 2,5-Diamino-6-(5-phospho-D-ribosylamino)pyrimidin-4(3H)-one <=> 5-Amino-6-(5'-phosphoribosylamino)uracil. 2,5-Diamino-6-(5-phospho-D-ribosylamino)pyrimidin-4(3H)-one + H2O <=> 5-Amino-6-(5'-phosphoribosylamino)uracil + Ammonia (R03459, EC 3.5.4.26). Catalysed by diaminohydroxyphosphoribosylaminopyrimidine deaminase / 5-amino-6-(5-phosphoribosylamino)uracil reductase: ribD (R2846_1366).
3) 5-Amino-6-(5'-phosphoribosylamino)uracil <=> 5-Amino-6-(5'-phospho-D-ribitylamino)uracil. 5-Amino-6-(5'-phospho-D-ribitylamino)uracil + NADP+ <=> 5-Amino-6-(5'-phosphoribosylamino)uracil + NADPH + H+ (R03458, EC 1.1.1.193). Catalysed by diaminohydroxyphosphoribosylaminopyrimidine deaminase / 5-amino-6-(5-phosphoribosylamino)uracil reductase: ribD.
4) 5-Amino-6-(5'-phospho-D-ribitylamino)uracil <=> 5-Amino-6-(1-D-ribitylamino)uracil. Reaction R07280. No gene is listed for this step.
5) New starting compound: D-Ribulose 5-phosphate <=> L-3,4-Dihydroxybutan-2-one 4-phosphate. D-Ribulose 5-phosphate <=> L-3,4-Dihydroxybutan-2-one 4-phosphate + Formate (R07281, EC 4.1.99.12). Catalysed by 3,4-dihydroxy 2-butanone 4-phosphate synthase: ribB (R2846_1559).
6) 5-Amino-6-(1-D-ribitylamino)uracil + L-3,4-Dihydroxybutan-2-one 4-phosphate <=> 6,7-Dimethyl-8-(D-ribityl)lumazine. 5-Amino-6-(1-D-ribitylamino)uracil + L-3,4-Dihydroxybutan-2-one 4-phosphate <=> 6,7-Dimethyl-8-(D-ribityl)lumazine + 2 H2O + Orthophosphate (R04457, EC 2.5.1.78). Catalysed by 6,7-dimethyl-8-ribityllumazine synthase: ribH (R2846_0982).
7) 6,7-Dimethyl-8-(D-ribityl)lumazine <=> Riboflavin. 2 6,7-Dimethyl-8-(D-ribityl)lumazine <=> Riboflavin + 5-Amino-6-(1-D-ribitylamino)uracil (R00066, EC 2.5.1.9). Catalysed by riboflavin synthase: ribC (R2846_1089).
8) Riboflavin <=> FMN. ATP + Riboflavin <=> ADP + FMN (R00549, EC 2.7.1.26). Catalysed by riboflavin kinase / FMN adenylyltransferase: ribF (R2846_1346).
9) FMN <=> FAD. ATP + FMN <=> Diphosphate + FAD (R00161, EC 2.7.7.2). Catalysed by riboflavin kinase / FMN adenylyltransferase: ribF.

## Reaction sequence 9 (genes listed for only part of it)
1) Chorismate <=> Isochorismate (R01717, EC 5.4.4.2). Catalysed by menaquinone-specific isochorismate synthase: menF (R2846_0296).
2) Isochorismate <=> 2-Succinyl-5-enolpyruvyl-6-hydroxy-3-cyclohexene-1-carboxylate. Isochorismate + 2-Oxoglutarate <=> 2-Succinyl-5-enolpyruvyl-6-hydroxy-3-cyclohexene-1-carboxylate + CO2 (R08165, EC 2.2.1.9). Catalysed by 2-succinyl-5-enolpyruvyl-6-hydroxy-3-cyclohexene-1-carboxylate synthase: menD (R2846_0297).
3) 2-Succinyl-5-enolpyruvyl-6-hydroxy-3-cyclohexene-1-carboxylate <=> (1R,6R)-6-Hydroxy-2-succinylcyclohexa-2,4-diene-1-carboxylate. 2-Succinyl-5-enolpyruvyl-6-hydroxy-3-cyclohexene-1-carboxylate <=> (1R,6R)-6-Hydroxy-2-succinylcyclohexa-2,4-diene-1-carboxylate + Pyruvate (R08166, EC 4.2.99.20). Catalysed by 2-succinyl-6-hydroxy-2,4-cyclohexadiene-1-carboxylate synthase: menH (R2846_0298).
4) (1R,6R)-6-Hydroxy-2-succinylcyclohexa-2,4-diene-1-carboxylate <=> 2-Succinylbenzoate. 2-Succinylbenzoate + H2O <=> (1R,6R)-6-Hydroxy-2-succinylcyclohexa-2,4-diene-1-carboxylate (R04031, EC 4.2.1.113). Catalysed by o-succinylbenzoate synthase: menC (R2846_1341).
5) 2-Succinylbenzoate <=> 2-Succinylbenzoyl-CoA. ATP + 2-Succinylbenzoate + CoA <=> AMP + Diphosphate + 2-Succinylbenzoyl-CoA (R04030, EC 6.2.1.26). Catalysed by o-succinylbenzoate---CoA ligase: menE (R2846_0444).
6) 2-Succinylbenzoyl-CoA <=> 1,4-Dihydroxy-2-naphthoyl-CoA. 2-Succinylbenzoyl-CoA <=> 1,4-Dihydroxy-2-naphthoyl-CoA + H2O (R07263, EC 4.1.3.36). Catalysed by naphthoate synthase: menB (R2846_1342).
7) 1,4-Dihydroxy-2-naphthoyl-CoA <=> 1,4-Dihydroxy-2-naphthoate. 1,4-Dihydroxy-2-naphthoyl-CoA + H2O <=> 1,4-Dihydroxy-2-naphthoate + CoA (R07262, EC 3.1.2.28). Catalysed by 1,4-dihydroxy-2-naphthoyl-CoA hydrolase: ydiI (R2846_1180).
8) 1,4-Dihydroxy-2-naphthoate + all-trans-Polyprenyl diphosphate <=> Demethylmenaquinol. all-trans-Polyprenyl diphosphate + 1,4-Dihydroxy-2-naphthoate <=> Demethylmenaquinol + Diphosphate + CO2 (R10757, EC 2.5.1.74). Catalysed by 1,4-dihydroxy-2-naphthoate polyprenyltransferase: menA (R2846_0074).
9) Demethylmenaquinol <=> Menaquinol. Reaction R09736. No gene is listed for this step.

## Reaction sequence 10 (genes listed for only part of it)
1) D-Glyceraldehyde 3-phosphate + Pyruvate <=> 1-Deoxy-D-xylulose 5-phosphate. Pyruvate + D-Glyceraldehyde 3-phosphate <=> 1-Deoxy-D-xylulose 5-phosphate + CO2 (R05636, EC 2.2.1.7). Catalysed by 1-deoxy-D-xylulose-5-phosphate synthase: dxs (R2846_0919).
2) 1-Deoxy-D-xylulose 5-phosphate <=> 2-C-Methyl-D-erythritol 4-phosphate. 2-C-Methyl-D-erythritol 4-phosphate + NADP+ <=> 1-Deoxy-D-xylulose 5-phosphate + NADPH + H+ (R05688, EC 1.1.1.267). Catalysed by 1-deoxy-D-xylulose-5-phosphate reductoisomerase: dxr (R2846_1520).
3) 2-C-Methyl-D-erythritol 4-phosphate <=> 4-(Cytidine 5'-diphospho)-2-C-methyl-D-erythritol. 2-C-Methyl-D-erythritol 4-phosphate + CTP <=> 4-(Cytidine 5'-diphospho)-2-C-methyl-D-erythritol + Diphosphate (R05633, EC 2.7.7.60). Catalysed by 2-C-methyl-D-erythritol 4-phosphate cytidylyltransferase: ispD (R2846_1662).
4) 4-(Cytidine 5'-diphospho)-2-C-methyl-D-erythritol <=> 2-Phospho-4-(cytidine 5'-diphospho)-2-C-methyl-D-erythritol. 4-(Cytidine 5'-diphospho)-2-C-methyl-D-erythritol + ATP <=> 2-Phospho-4-(cytidine 5'-diphospho)-2-C-methyl-D-erythritol + ADP (R05634, EC 2.7.1.148). Catalysed by 4-diphosphocytidyl-2-C-methyl-D-erythritol kinase: ispE (R2846_1084).
5) 2-Phospho-4-(cytidine 5'-diphospho)-2-C-methyl-D-erythritol <=> 2-C-Methyl-D-erythritol 2,4-cyclodiphosphate. 2-Phospho-4-(cytidine 5'-diphospho)-2-C-methyl-D-erythritol <=> 2-C-Methyl-D-erythritol 2,4-cyclodiphosphate + CMP (R05637, EC 4.6.1.12). Catalysed by 2-C-methyl-D-erythritol 2,4-cyclodiphosphate synthase: ispF (R2846_1663).
6) 2-C-Methyl-D-erythritol 2,4-cyclodiphosphate <=> 1-Hydroxy-2-methyl-2-butenyl 4-diphosphate. 2-C-Methyl-D-erythritol 2,4-cyclodiphosphate + 2 Reduced ferredoxin <=> 1-Hydroxy-2-methyl-2-butenyl 4-diphosphate + H2O + 2 Oxidized ferredoxin (R08689, EC 1.17.7.1). Catalysed by (E)-4-hydroxy-3-methylbut-2-enyl-diphosphate synthase: ispG (R2846_0212). Alternatively: 1-Hydroxy-2-methyl-2-butenyl 4-diphosphate + H2O + Oxidized flavodoxin <=> 2-C-Methyl-D-erythritol 2,4-cyclodiphosphate + Reduced flavodoxin (R10859, EC 1.17.7.3). Catalysed by (E)-4-hydroxy-3-methylbut-2-enyl-diphosphate synthase: ispG.
7) 1-Hydroxy-2-methyl-2-butenyl 4-diphosphate <=> Isopentenyl diphosphate. 1-Hydroxy-2-methyl-2-butenyl 4-diphosphate + 2 Reduced ferredoxin + 2 H+ <=> Isopentenyl diphosphate + 2 Oxidized ferredoxin + H2O (R05884, EC 1.17.7.4). Catalysed by 4-hydroxy-3-methylbut-2-en-1-yl diphosphate reductase: ispH (R2846_1306).
8) Isopentenyl diphosphate <=> Dimethylallyl diphosphate. Reaction R01123. No gene is listed for this step.

## Reaction sequence 11 (genes listed for only part of it)
1) L-Aspartate <=> 4-Phospho-L-aspartate. Reaction R00480 (thrA), as in step 1 of reaction sequence 5.
2) 4-Phospho-L-aspartate <=> L-Aspartate 4-semialdehyde. Reaction R02291 (asd), as in step 2 of reaction sequence 5.
3) L-Aspartate 4-semialdehyde <=> (2S,4S)-4-Hydroxy-2,3,4,5-tetrahydrodipicolinate. L-Aspartate 4-semialdehyde + Pyruvate <=> (2S,4S)-4-Hydroxy-2,3,4,5-tetrahydrodipicolinate + H2O (R10147, EC 4.3.3.7). Catalysed by 4-hydroxy-tetrahydrodipicolinate synthase: dapA (R2846_0331).
4) (2S,4S)-4-Hydroxy-2,3,4,5-tetrahydrodipicolinate <=> 2,3,4,5-Tetrahydrodipicolinate. 2,3,4,5-Tetrahydrodipicolinate + NAD+ + H2O <=> (2S,4S)-4-Hydroxy-2,3,4,5-tetrahydrodipicolinate + NADH + H+ (R04198, EC 1.17.1.8). Catalysed by 4-hydroxy-tetrahydrodipicolinate reductase: dapB (R2846_0977). Alternatively: 2,3,4,5-Tetrahydrodipicolinate + NADP+ + H2O <=> (2S,4S)-4-Hydroxy-2,3,4,5-tetrahydrodipicolinate + NADPH + H+ (R04199, EC 1.17.1.8). Catalysed by 4-hydroxy-tetrahydrodipicolinate reductase: dapB.
5) 2,3,4,5-Tetrahydrodipicolinate <=> LL-2,6-Diaminoheptanedioate. Reaction R07613. No gene is listed for this step.
6) LL-2,6-Diaminoheptanedioate <=> meso-2,6-Diaminoheptanedioate (R02735, EC 5.1.1.7). Catalysed by diaminopimelate epimerase: dapF (R2846_1576).
7) meso-2,6-Diaminoheptanedioate <=> L-Lysine. meso-2,6-Diaminoheptanedioate <=> L-Lysine + CO2 (R00451, EC 4.1.1.20). Catalysed by diaminopimelate decarboxylase: lysA (R2846_1598).

## Reaction sequence 12 (genes listed for only part of it)
1) Ammonia <=> L-Glutamine. ATP + L-Glutamate + Ammonia <=> ADP + Orthophosphate + L-Glutamine (R00253, EC 6.3.1.2). Catalysed by glutamine synthetase: glnA (R2846_1452).
2) L-Glutamine <=> Carbamoyl phosphate. Reaction R00575. No gene is listed for this step.
3) Carbamoyl phosphate <=> L-Citrulline. Carbamoyl phosphate + L-Ornithine <=> Orthophosphate + L-Citrulline (R01398, EC 2.1.3.3). Catalysed by ornithine carbamoyltransferase: otc (R2846_1737).
4) L-Citrulline <=> N-(L-Arginino)succinate. ATP + L-Citrulline + L-Aspartate <=> AMP + Diphosphate + N-(L-Arginino)succinate (R01954, EC 6.3.4.5). Catalysed by argininosuccinate synthase: argG (R2846_0667).
5) N-(L-Arginino)succinate <=> L-Arginine. N-(L-Arginino)succinate <=> Fumarate + L-Arginine (R01086, EC 4.3.2.1). Catalysed by argininosuccinate lyase: argH (R2846_1516).
6) L-Arginine <=> CO2 + Ammonia. Reaction R13308. No gene is listed for this step.

## Reaction sequence 13
1) Chorismate <=> Prephenate (R01715, EC 5.4.99.5). Catalysed by chorismate mutase / prephenate dehydratase: pheA (R2846_1197); chorismate mutase / prephenate dehydrogenase: tyrA (R2846_0811).
2) Prephenate <=> Phenylpyruvate. Prephenate <=> Phenylpyruvate + H2O + CO2 (R01373, EC 4.2.1.51). Catalysed by chorismate mutase / prephenate dehydratase: pheA.
3) Phenylpyruvate <=> L-Phenylalanine. L-Phenylalanine + 2-Oxoglutarate <=> Phenylpyruvate + L-Glutamate (R00694, EC 2.6.1.1, 2.6.1.9). Catalysed by aspartate aminotransferase: aspC (R2846_1093); histidinol-phosphate aminotransferase: hisC, hisC2.

## Reaction sequence 14 (genes listed for only part of it)
1) D-Glucose 1-phosphate <=> ADP-glucose. ATP + D-Glucose 1-phosphate <=> Diphosphate + ADP-glucose (R00948, EC 2.7.7.27). Catalysed by glucose-1-phosphate adenylyltransferase: glgC (R2846_0838).
2) ADP-glucose <=> Amylose. ADP-glucose + Amylose <=> ADP + Amylose (R02421, EC 2.4.1.21). Catalysed by starch synthase: glgA (R2846_0839).
3) Amylose <=> Starch (R02110, EC 2.4.1.18). Catalysed by 1,4-alpha-glucan branching enzyme: glgB (R2846_0836).
4) Starch <=> Maltodextrin. Reaction R11261. No gene is listed for this step.
5) Maltodextrin <=> 1-alpha-D-[(1->4)-alpha-D-Glucosyl](n-1)-alpha-D-glucopyranoside. Reaction R01824. No gene is listed for this step.
6) 1-alpha-D-[(1->4)-alpha-D-Glucosyl](n-1)-alpha-D-glucopyranoside <=> alpha,alpha-Trehalose. Reaction R11256. No gene is listed for this step.

## Reaction sequence 15 (genes listed for only part of it)
1) Dimethylallyl diphosphate + Isopentenyl diphosphate <=> Geranyl diphosphate. Dimethylallyl diphosphate + Isopentenyl diphosphate <=> Diphosphate + Geranyl diphosphate (R01658, EC 2.5.1.1). Catalysed by farnesyl diphosphate synthase: ispA (R2846_0918).
2) Geranyl diphosphate + Isopentenyl diphosphate <=> trans,trans-Farnesyl diphosphate. Geranyl diphosphate + Isopentenyl diphosphate <=> Diphosphate + trans,trans-Farnesyl diphosphate (R02003, EC 2.5.1.10). Catalysed by farnesyl diphosphate synthase: ispA.
3) trans,trans-Farnesyl diphosphate + Isopentenyl diphosphate <=> Geranylgeranyl diphosphate. Reaction R02061. No gene is listed for this step.

## Further reactions
- L-Glutamate <=> L-Glutamyl-tRNA(Glu). tRNA(Glu) + L-Glutamate + ATP <=> L-Glutamyl-tRNA(Glu) + Diphosphate + AMP (R05578, EC 6.1.1.17). Catalysed by glutamyl-tRNA synthetase: gltX (R2846_0309).
- Protoporphyrin <=> Heme. Protoporphyrin + Fe2+ <=> Heme + 2 H+ (R00310, EC 4.98.1.1). Catalysed by protoporphyrin/coproporphyrin ferrochelatase: hemH (R2846_1181).
- 2-Phosphoglycolate <=> Glycolate. 2-Phosphoglycolate + H2O <=> Glycolate + Orthophosphate (R01334, EC 3.1.3.18). Catalysed by phosphoglycolate phosphatase: gph (R2846_0019).
- Hydrogen peroxide <=> Oxygen. 2 Hydrogen peroxide <=> Oxygen + 2 H2O (R00009, EC 1.11.1.6). Catalysed by catalase: hktE (R2846_1382).
- Glycine <=> L-Serine. 5,10-Methylenetetrahydrofolate + Glycine + H2O <=> Tetrahydrofolate + L-Serine (R00945, EC 2.1.2.1). Catalysed by glycine hydroxymethyltransferase: glyA (R2846_1427).
- Hydroxypyruvate <=> D-Glycerate. D-Glycerate + NAD+ <=> Hydroxypyruvate + NADH + H+ (R01388, EC 1.1.1.29). Catalysed by glycerate dehydrogenase: hprA (R2846_1031).
- Glycine <=> Ammonia. Glycine + Tetrahydrofolate + NAD+ <=> 5,10-Methylenetetrahydrofolate + Ammonia + CO2 + NADH + H+ (R01221, EC 1.4.1.27). Catalysed by dihydrolipoyl dehydrogenase: lpdA (R2846_0758).
- D-Mannose 6-phosphate <=> D-Mannose 1-phosphate (R01818, EC 5.4.2.8). Catalysed by phosphomannomutase: pgmB (R2846_1585).
- Uroporphyrinogen III <=> Precorrin 2. 2 S-Adenosyl-L-methionine + Uroporphyrinogen III <=> 2 S-Adenosyl-L-homocysteine + Precorrin 2 (R03194, EC 2.1.1.107). Catalysed by uroporphyrin-III C-methyltransferase: hemX (R2846_0389).
- Anthraniloyl-CoA <=> 2-Methylquinolin-4-ol. Anthraniloyl-CoA + 2 Malonyl-CoA <=> 2-Methylquinolin-4-ol + 3 CO2 + 3 CoA (R12049, EC 2.3.1.-). Catalysed by acyl carrier protein: acpP (R2846_0483).
- Indoleglycerol phosphate <=> Indole. Indoleglycerol phosphate <=> Indole + D-Glyceraldehyde 3-phosphate (R02340, EC 4.2.1.20). Catalysed by tryptophan synthase alpha chain: trpA; tryptophan synthase beta chain: trpB.

This pathway is Biosynthesis of secondary metabolites - Haemophilus influenzae R2846 (nontypeable).
KEGG pathway hie01110
Class: Pathway map
